One subsystem of YK0001 (franciscozorrilla/melanie_screen_GEMs), a genome-scale metabolic model of an organism or community that the file does not name: 9 reactions and 9 genes.
The model file names no subsystems; reactions are grouped by the subsystem or pathway that their identifiers have in BiGG, VMH, KEGG or MetaCyc, so a group may be only a fragment of its pathway.

- 2-Dehydro-3-deoxy-D-gluconate 6-phosphate => Glyceraldehyde 3-phosphate + Pyruvate in the cytosol. 2-dehydro-3-deoxy-phosphogluconate aldolase (EC 4.1.2.55), encoded by NZ_CP059048_1_1590.
- Alpha-D-Ribose 5-phosphate + D-Xylulose 5-phosphate <=> Glyceraldehyde 3-phosphate + Sedoheptulose 7-phosphate in the cytosol. Transketolase (EC 2.2.1.1), encoded by NZ_CP059048_1_1586.
- D-Erythrose 4-phosphate + D-Xylulose 5-phosphate <=> D-Fructose 6-phosphate + Glyceraldehyde 3-phosphate in the cytosol. Transketolase (EC 2.2.1.1), encoded by NZ_CP059048_1_1586.
- D-Glucose 6-phosphate + NADP+ <=> 6-phospho-D-glucono-1,5-lactone + H+ + NADPH in the cytosol. Glucose 6-phosphate dehydrogenase (EC 1.1.1.49), encoded by NZ_CP059048_1_2256.
- 6-phospho-D-glucono-1,5-lactone + H2O => 6-Phospho-D-gluconate + H+ in the cytosol. 6-phosphogluconolactonase (EC 3.1.1.31), encoded by NZ_CP059048_1_2189.
- 6-Phospho-D-gluconate + NADP+ => CO2 + NADPH + D-Ribulose 5-phosphate in the cytosol. Phosphogluconate dehydrogenase (EC 1.1.1.44), encoded by NZ_CP059048_1_2222 or NZ_CP059048_1_498.
- D-Ribulose 5-phosphate <=> D-Xylulose 5-phosphate in the cytosol. Ribulose 5-phosphate 3-epimerase (EC 5.1.3.1), encoded by NZ_CP059048_1_1953.
- Alpha-D-Ribose 5-phosphate <=> D-Ribulose 5-phosphate in the cytosol. Ribose-5-phosphate isomerase (EC 5.3.1.6), encoded by NZ_CP059048_1_2267.
- D-Glucose 6-phosphate <=> Beta D glucose 6 phosphate in the cytosol. Glucose 6 phosphate isomerase (EC 5.3.1.9), encoded by NZ_CP059048_1_2206.

Subsystem: Pentose phosphate pathway